AGORA2 Streptococcus agalactiae GB00555: Pyrimidine synthesis
Organism: Streptococcus agalactiae GB00555
22 reactions and 20 genes.

1. Carbamoyl-Phosphate Synthase (Glutamine-Hydrolysing) (CBPS), EC 6.3.5.5
   2 ATP + L-glutamine + H2O + Bicarbonate → 2 ADP + Carbamoyl phosphate + L-glutamate + 2 H+ + phosphate  (cytosol)
   Genes: 1154919.3.522_4.peg or 1154919.3.523_1.peg or 1154919.3.847_1.peg or 1154919.3.848_4.peg

2. aspartate carbamoyltransferase (ASPCT), EC 2.1.3.2
   L-aspartate + Carbamoyl phosphate → N-Carbamoyl-L-aspartate + H+ + phosphate  (cytosol)
   Genes: 1154919.3.521_5.peg

3. Dihydroorotase (DHORTS), EC 3.5.2.3
   (S)-dihydroorotate + H2O ⇌ N-Carbamoyl-L-aspartate + H+  (cytosol)
   Genes: 1154919.3.1048_6.peg or 1154919.3.520_6.peg

4. CTP Synthase (Glutamine) (CTPS2), EC 6.3.4.2
   ATP + L-glutamine + H2O + UTP → ADP + CTP + L-glutamate + 2 H+ + phosphate  (cytosol)
   Genes: 1154919.3.493_19.peg

5. Fumarate dependent DHORD (DHORDfum), EC 1.3.98.1
   (S)-dihydroorotate + Fumarate → Orotate + Succinate  (cytosol)
   Genes: 1154919.3.728_9.peg

6. Orotidine-5-phosphate pyrophosphate phosphoribosyltransferase (OROTPT), EC 2.4.2.10
   Orotate + 5-Phospho-alpha-D-ribose 1-diphosphate → Orotidine 5-phosphate + Diphosphate  (cytosol)
   Genes: 1154919.3.519_13.peg

7. Orotidine-5-Phosphate Decarboxylase (OMPDC), EC 4.1.1.23
   H+ + Orotidine 5-phosphate → CO2 + UMP  (cytosol)
   Genes: 1154919.3.518_14.peg

8. Uridine Kinase (ATP:Uridine) (URIK1), EC 2.7.1.213, 2.7.1.48
   ATP + Uridine → ADP + H+ + UMP  (cytosol)
   Genes: SAG0328_RS119360 or udk [WP_001227823.1]

9. cytidine kinase (dCTP:Cytidine) (URIK10), EC 2.7.1.48
   Cytidine + dCTP → CMP + dCDP + H+  (cytosol)
   Genes: SAG0328_RS119360

10. cytidine kinase (dUTP:Cytidine) (URIK11), EC 2.7.1.48
   Cytidine + dUTP → CMP + dUDP + H+  (cytosol)
   Genes: SAG0328_RS119360

11. cytidine kinase (dATP:Cytidine) (URIK12), EC 2.7.1.48
   Cytidine + dATP → CMP + dADP + H+  (cytosol)
   Genes: SAG0328_RS119360

12. cytidine kinase (dGTP:Cytidine) (URIK13), EC 2.7.1.48
   Cytidine + dGTP → CMP + dGDP + H+  (cytosol)
   Genes: SAG0328_RS119360

13. cytidine kinase (dTTP:Cytidine) (URIK14), EC 2.7.1.48
   Cytidine + dTTP → CMP + dTDP + H+  (cytosol)
   Genes: SAG0328_RS119360

14. uridine kinase (GTP:Uridine) (URIK2), EC 2.7.1.48
   GTP + Uridine → GDP + H+ + UMP  (cytosol)
   Genes: SAG0328_RS119360 or udk [WP_001227823.1]

15. uridine kinase (ITP:Uridine) (URIK3), EC 2.7.1.48
   ITP(3-) + Uridine → H+ + IDP(3-) + UMP  (cytosol)
   Genes: SAG0328_RS119360 or udk [WP_001227823.1]

16. uridine kinase (UTP:Uridine) (URIK4), EC 2.7.1.48
   Uridine + UTP → H+ + UDP + UMP  (cytosol)
   Genes: SAG0328_RS119360

17. uridine kinase (dCTP:Uridine) (URIK5), EC 2.7.1.48
   dCTP + Uridine → dCDP + H+ + UMP  (cytosol)
   Genes: SAG0328_RS119360

18. uridine kinase (dUTP:Uridine) (URIK6), EC 2.7.1.48
   dUTP + Uridine → dUDP + H+ + UMP  (cytosol)
   Genes: SAG0328_RS119360

19. uridine kinase (dATP:Uridine) (URIK7), EC 2.7.1.48
   dATP + Uridine → dADP + H+ + UMP  (cytosol)
   Genes: SAG0328_RS119360

20. uridine kinase (dGTP:Uridine) (URIK8), EC 2.7.1.48
   dGTP + Uridine → dGDP + H+ + UMP  (cytosol)
   Genes: SAG0328_RS119360

21. uridine kinase (dTTP:Uridine) (URIK9), EC 2.7.1.48
   dTTP + Uridine → dTDP + H+ + UMP  (cytosol)
   Genes: SAG0328_RS119360

22. yUMP synthetase (YUMPS), EC 4.2.1.70
   alpha-D-Ribose 5-phosphate + uracil ⇌ H2O + Pseudouridine 5-phosphate  (cytosol)
   Genes: (SAG0328_RS118395 and SAG0328_RS118755) or (unknown gene and (SAG0328_RS116475 or WP_001222207.1) and (SAG0328_RS113925 or SAG0328_RS119475) and SAG0328_RS117015 and unknown genes

Genes: 1154919.3.521_5.peg, 1154919.3.522_4.peg, 1154919.3.523_1.peg, 1154919.3.847_1.peg, 1154919.3.848_4.peg, 1154919.3.493_19.peg, 1154919.3.728_9.peg, 1154919.3.1048_6.peg, 1154919.3.520_6.peg, 1154919.3.518_14.peg, 1154919.3.519_13.peg, SAG0328_RS119360, udk, SAG0328_RS118395, SAG0328_RS118755, SAG0328_RS116475, WP_001222207.1, SAG0328_RS113925, SAG0328_RS119475, SAG0328_RS117015